Organism: Mus musculus
Category: Metabolic
Propagated by homology from PW018728

Description
A triglyceride (TG, triacylglycerol, TAG, or triacylglyceride) is an ester derived from glycerol and three fatty acids. Triglycerides are the main constituents of body fat in humans and other animals, as well as vegetable fat. They are also present in the blood to enable the bidirectional transference of adipose fat and blood glucose from the liver, and are a major component of human skin oils. (Wikipedia) De novo biosynthesis of triglycerides is also known as the phosphatidic acid pathway, and it is mainly associated with the liver and adipose tissue. All membrane-localized enzymes are coloured dark green in the image. First, dihydroxyacetone phosphate (or glycerone phosphate) from glycolysis is used by the cytosolic enzyme glycerol-3-phosphate dehydrogenase [NAD(+)] to synthesize sn-glycerol 3-phosphate. Second, the mitochondrial outer membrane enzyme glycerol-3-phosphate acyltransferase esterifies an acyl-group to the sn-1 position of sn-glycerol 3-phosphate to form 1-acyl-sn-glycerol 3-phosphate (lysophosphatidic acid or LPA). The next three steps are localized to the endoplasmic reticulum membrane. The enzyme 1-acyl-sn-glycerol-3-phosphate acyltransferase converts LPA into phosphatidic acid (1,2-diacyl-sn-glycerol 3-phosphate) by esterifying an acyl-group to the sn-2 position of the glycerol backbone. Next, magnesium-dependent phosphatidate phosphatase catalyzes the conversion of phosphatidic acid into diacylglycerol. Last, the enzyme diacylglycerol O-acyltransferase synthesizes triacylglycerol from diacylglycerol and a fatty acyl-CoA.

Reactions among these elements
1. Dihydroxyacetone phosphate + NADH => Glycerol 3-phosphate + NAD; enzyme: Glycerol-3-phosphate dehydrogenase [NAD(+)], cytoplasmic (Gpd1)
2. LysoPA(16:0/0:0) + Gondoyl-CoA => Coenzyme A + PA(16:0/20:1(11Z)); enzyme: 1-Acyl-sn-glycerol-3-phosphate acyltransferase (Agpat2)
3. PA(16:0/20:1(11Z)) + Water => DG(16:0/20:1(11Z)/0:0) + Phosphate; enzyme: Phosphatidate phosphatase (Lpin1)
4. DG(16:0/20:1(11Z)/0:0) + Stearoyl-CoA => TG(16:0/20:1(11Z)/18:0) + Coenzyme A; enzyme: Diacylglycerol O-acyltransferase

Proteins
Glycerol-3-phosphate dehydrogenase [NAD(+)], cytoplasmic (Gpd1, P13707)

Metabolites
Coenzyme A; DG(16:0/20:1(11Z)/0:0); Dihydroxyacetone phosphate; Glycerol 3-phosphate; Gondoyl-CoA; Hydrogen Ion; LysoPA(16:0/0:0); NAD; NADH; PA(16:0/20:1(11Z)); Phosphate; Stearoyl-CoA; TG(16:0/20:1(11Z)/18:0); Water

Pathway: De Novo Triacylglycerol Biosynthesis TG(16:0/20:1(11Z)/18:0) (PW134425)